model_Tgondii_diamond (BioSystemsUM/merlinv4_paper): Tyrosine metabolism
Organism: Toxoplasma gondii ME49
12 reactions and 6 genes.

1. Dopamine + H2O + Oxygen <=> 3,4-Dihydroxyphenylacetaldehyde + Ammonia + Hydrogen peroxide (R04300__in), EC 1.4.3.4, 1.4.9.2, 1.4.3.21
   H2O + Oxygen + Dopamine ⇌ Ammonia + 3,4-Dihydroxyphenylacetaldehyde + Hydrogen peroxide  (inside)
   Genes: LSD1 [TGME49_242415]
   KEGG R04300

2. L-Tyrosine + 2-Oxoglutarate <=> 3-(4-Hydroxyphenyl)pyruvate + L-Glutamate (R00734__in), EC 2.6.1.57, 2.6.1.5, 2.6.1.1, 2.6.1.9
   L-Tyrosine + 2-Oxoglutarate ⇌ L-Glutamate + 3-(4-Hydroxyphenyl)pyruvate  (inside)
   Genes: TGME49_248550 or TGME49_310680 or TGME49_248600 or TGME49_314295
   KEGG R00734

3. L-Noradrenaline + H2O + Oxygen <=> 3,4-Dihydroxymandelaldehyde + Ammonia + Hydrogen peroxide (R02532__in), EC 1.4.3.4
   L-Noradrenaline + H2O + Oxygen ⇌ Ammonia + 3,4-Dihydroxymandelaldehyde + Hydrogen peroxide  (inside)
   Genes: LSD1 [TGME49_242415]
   KEGG R02532

4. 3,4-Dihydroxyphenylethyleneglycol + NAD+ <=> 3,4-Dihydroxymandelaldehyde + NADH + H+ (R04880__in), EC 1.1.1.1
   3,4-Dihydroxyphenylethyleneglycol + NAD+ ⇌ H+ + 3,4-Dihydroxymandelaldehyde + NADH  (inside)
   Genes: TGME49_311780
   KEGG R04880

5. L-Adrenaline + H2O + Oxygen <=> 3,4-Dihydroxymandelaldehyde + Methylamine + Hydrogen peroxide (R02919__in), EC 1.4.3.4
   H2O + L-Adrenaline + Oxygen ⇌ Methylamine + 3,4-Dihydroxymandelaldehyde + Hydrogen peroxide  (inside)
   Genes: LSD1 [TGME49_242415]
   KEGG R02919

6. L-Metanephrine + H2O + Oxygen <=> 3-Methoxy-4-hydroxyphenylglycolaldehyde + Hydrogen peroxide + Methylamine (R04894__in), EC 1.4.3.4
   L-Metanephrine + H2O + Oxygen ⇌ 3-Methoxy-4-hydroxyphenylglycolaldehyde + Methylamine + Hydrogen peroxide  (inside)
   Genes: LSD1 [TGME49_242415]
   KEGG R04894

7. L-Normetanephrine + H2O + Oxygen <=> 3-Methoxy-4-hydroxyphenylglycolaldehyde + Ammonia + Hydrogen peroxide (R04893__in), EC 1.4.3.4
   H2O + Oxygen + L-Normetanephrine ⇌ 3-Methoxy-4-hydroxyphenylglycolaldehyde + Ammonia + Hydrogen peroxide  (inside)
   Genes: LSD1 [TGME49_242415]
   KEGG R04893

8. L-Dopachrome + 3,4-Dihydroxy-L-phenylalanine <=> 2-Carboxy-2,3-dihydro-5,6-dihydroxyindole + Dopaquinone (R03672__in)
   L-Dopachrome + 3,4-Dihydroxy-L-phenylalanine ⇌ 2-Carboxy-2,3-dihydro-5,6-dihydroxyindole + Dopaquinone  (inside)
   KEGG R03672

9. Dopaquinone <=> 2-Carboxy-2,3-dihydro-5,6-dihydroxyindole (R02962__in)
   Dopaquinone ⇌ 2-Carboxy-2,3-dihydro-5,6-dihydroxyindole  (inside)
   KEGG R02962

10. L-Dopachrome <=> 5,6-Dihydroxyindole + CO2 (R03674__in)
   L-Dopachrome ⇌ 5,6-Dihydroxyindole + CO2  (inside)
   KEGG R03674

11. Tyramine + H2O + Oxygen <=> 4-Hydroxyphenylacetaldehyde + Ammonia + Hydrogen peroxide (R02382__in), EC 1.4.3.4, 1.4.9.2, 1.4.3.21
   H2O + Oxygen + Tyramine ⇌ Ammonia + 4-Hydroxyphenylacetaldehyde + Hydrogen peroxide  (inside)
   Genes: LSD1 [TGME49_242415]
   KEGG R02382

12. 3-Methoxytyramine + H2O + Oxygen <=> 3-Methoxy-4-hydroxyphenylacetaldehyde + Hydrogen peroxide + Ammonia (R04890__in), EC 1.4.3.4
   H2O + Oxygen + 3-Methoxytyramine ⇌ Ammonia + 3-Methoxy-4-hydroxyphenylacetaldehyde + Hydrogen peroxide  (inside)
   Genes: LSD1 [TGME49_242415]
   KEGG R04890